AGORA2 Staphylococcus aureus M0719: Valine, leucine, and isoleucine metabolism
Organism: Staphylococcus aureus M0719
33 reactions and 26 genes.

- 2-methylbutanoyl-CoA(4-) + dihydrolipoamide ⇌ S-(2-Methylbutanoyl)-dihydrolipoamide + CoA in the cytosol. (S)-2-methylbutanoyl-CoA:enzyme N6-(dihydrolipoyl)lysine S-(2-methylbutanoyl)transferase (EC 2.3.1.168), encoded by U3A_RS15290. MetaNetX MNXR80058.
- dihydrolipoamide + Isovaleryl-CoA ⇌ S-(2-Methylbutanoyl)-dihydrolipoamide + CoA in the cytosol. 3-methylbutanoyl-CoA:enzyme N6-(dihydrolipoyl)lysine (EC 2.3.1.168), encoded by U3A_RS15290. MetaNetX MNXR80105.
- 2-Methyl-1-hydroxybutyl-TPP + lipoamide ⇌ S-(2-Methylbutanoyl)-dihydrolipoamide + Thiamine diphosphate in the cytosol. LPAMMBT2 (EC 1.2.4.4), encoded by U3A_RS15300 and U3A_RS15295. MetaNetX MNXR80309.
- 3-methyl-2-oxobutanoate + H+ + Thiamine diphosphate → 2-Methyl-1-hydroxypropyl-TPP + CO2 in the cytosol. Branched-chain alpha-keto acid dehydrogenase, E1 component, beta subunit (EC 1.2.4.4), encoded by U3A_RS15300 and U3A_RS15295. MetaNetX MNXR75110.
- 2-Methyl-1-hydroxypropyl-TPP + lipoamide ⇌ S-(2-Methylpropanoyl)-dihydrolipoamide + Thiamine diphosphate in the cytosol. LPAMMPT (EC 1.2.4.4), encoded by U3A_RS15300 and U3A_RS15295. MetaNetX MNXR80306.
- dihydrolipoamide + isobutyryl-CoA(4-) ⇌ S-(2-Methylpropanoyl)-dihydrolipoamide + CoA in the cytosol. 2-methylpropanoyl-coa[c]:enzyme N6-(dihydrolipoyl)lysine (EC 2.3.1.168), encoded by U3A_RS15290. MetaNetX MNXR79575.
- 3-methyl-2-oxopentanoate + H+ + Thiamine diphosphate → 2-Methyl-1-hydroxybutyl-TPP + CO2 in the cytosol. 3 methyl 2 oxopentanoate decarboxylase (EC 1.2.4.4), encoded by U3A_RS15300 and U3A_RS15295. MetaNetX MNXR80308.
- 4-methyl-2-oxopentanoate + H+ + Thiamine diphosphate → 3-Methyl-1-hydroxybutyl-TPP + CO2 in the cytosol. 4-methyl-2-oxopentanoate decarboxylase (EC 1.2.4.4), encoded by U3A_RS15300 and U3A_RS15295. MetaNetX MNXR75112.
- 3-Methyl-1-hydroxybutyl-TPP + lipoamide ⇌ S-(3-Methylbutanoyl)-dihydrolipoamide + Thiamine diphosphate in the cytosol. LPAMMBT (EC 1.2.4.4), encoded by U3A_RS15295 and U3A_RS15300. MetaNetX MNXR80307.
- 2-Oxobutanoate + Hydroxy ethyl Thiamin diphosphate ⇌ (S)-2-Aceto-2-hydroxybutanoate + Thiamine diphosphate in the cytosol. (S)-2-Aceto-2-hydroxybutanoate pyruvate-lyase (carboxylating) (EC 2.2.1.6), encoded by 1158694.3.2742_6.peg or 1158694.3.2743_7.peg. MetaNetX MNXR79679.
- (S)-2-Aceto-2-hydroxybutanoate ⇌ (R)-3-Hydroxy-3-methyl-2-oxopentanoate in the cytosol. (S)-2-Aceto-2-hydroxybutanoate isomerase (EC 1.1.1.86, 5.4.99.3), encoded by U3A_RS18080. MetaNetX MNXR76597.
- (R)-2,3-Dihydroxy-3-methylpentanoate + NADP+ ⇌ (R)-3-Hydroxy-3-methyl-2-oxopentanoate + H+ + NADPH in the cytosol. (R)-2,3-Dihydroxy-3-methylpentanoate:NADP+ oxidoreductase (EC 1.1.1.86), encoded by U3A_RS18080. MetaNetX MNXR83171.
- (S)-2-Aceto-2-hydroxybutanoate + H+ + NADPH ⇌ (R)-2,3-Dihydroxy-3-methylpentanoate + NADP+ in the cytosol. ketol-acid reductoisomerase (2-Acetolactate) (EC 1.1.1.86), encoded by 1158694.3.2744.peg.
- (R)-2,3-Dihydroxy-3-methylpentanoate → 3-methyl-2-oxopentanoate + H2O in the cytosol. Dihydroxy-acid dehydratase (2,3-dihydroxy-3-methylpentanoate) (EC 4.2.1.9), encoded by 1158694.3.2741.peg. MetaNetX MNXR79704.
- 2-Oxoglutarate + L-isoleucine ⇌ 3-methyl-2-oxopentanoate + L-glutamate in the cytosol. Isoleucine Transaminase (EC 2.6.1.42), encoded by 1158694.3.1165_18.peg. Rhea 24804; KEGG R02199; MetaNetX MNXR96228.
- 2-Oxoglutarate + L-leucine ⇌ 4-methyl-2-oxopentanoate + L-glutamate in the cytosol. Leucine Transaminase (EC 2.6.1.42, 2.6.1.6, 2.6.1.67), encoded by 1158694.3.1165_18.peg. Rhea 18324; KEGG R01090; MetaNetX MNXR96229.
- 2-Oxoglutarate + L-valine ⇌ 3-methyl-2-oxobutanoate + L-glutamate in the cytosol. Valine Transaminase (EC 2.6.1.42, 2.6.1.6), encoded by 1158694.3.1165_18.peg. KEGG R01214; MetaNetX MNXR96230.
- 3-Carboxy-3-hydroxy-4-methylpentanoate + CoA + H+ ⇌ 3-methyl-2-oxobutanoate + Acetyl-CoA + H2O in the cytosol. 3-methyl-2-oxobutanoate synthase (EC 2.3.3.13, 4.1.3.12), encoded by 1158694.3.2745.peg. MetaNetX MNXR3135.
- H+ + Pyruvate + Thiamine diphosphate → CO2 + Hydroxy ethyl Thiamin diphosphate in the cytosol. pyruvatethiamin diphosphate acetaldehydetransferase (EC 2.2.1.6), encoded by U3A_RS08250 or (U3A_RS18075 and U3A_RS18070) or U3A_RS04935 or (U3A_RS12665 and U3A_RS12670). MetaNetX MNXR73600.
- (S)-2-Acetolactate + Thiamine diphosphate ⇌ Hydroxy ethyl Thiamin diphosphate + Pyruvate in the cytosol. 2-Acetolactate pyruvate-lyase (carboxylating) (EC 2.2.1.6), encoded by 1158694.3.2742_6.peg or 1158694.3.2743_7.peg. MetaNetX MNXR70454.
- S-Acetyldihydrolipoamide + Thiamine diphosphate → Hydroxy ethyl Thiamin diphosphate + lipoamide in the cytosol. Lipoamide synthase (EC 1.2.4.1), encoded by U3A_RS12670 and U3A_RS12665. MetaNetX MNXR79609.
- 2 2-methylbutanoyl-CoA(4-) + O2 → 2 2-methylcrotonoyl-CoA(4-) + 2 H2O in the cytosol. (S)-2-methylbutanoyl-CoA:oxygen 2,3-oxidoreductase (EC 1.3.8.1), encoded by U3A_RS08185 or U3A_RS05300. MetaNetX MNXR79601.
- (R)-2,3-Dihydroxy-3-methylbutanoate → 3-methyl-2-oxobutanoate + H2O in the cytosol. dihydroxy-acid dehydratase (2,3-dihydroxy-3-methylbutanoate) (EC 4.2.1.9), encoded by 1158694.3.2741.peg. MetaNetX MNXR68691.
- 3-hydroxy-2-methylpropanoate + NAD+ → 2-methyl-3-oxopropanoate + H+ + NADH in the cytosol. 3 hydroxyisobutyrate dehydrogenase (EC 1.1.1.31), encoded by U3A_RS05605 or U3A_RS08465. MetaNetX MNXR2960.
- D-erythro-3-Methylmalate + NAD+ → 2-Oxobutanoate + CO2 + NADH in the cytosol. (2R,3S)-3-methylmalate:NAD+ oxidoreductase, encoded by 1158694.3.2746.peg.
- 3-Carboxy-2-hydroxy-4-methylpentanoate + NAD+ ⇌ 3-Carboxy-4-methyl-2-oxopentanoate + H+ + NADH in the cytosol. 3-isopropylmalate dehydrogenase (EC 1.1.1.85), encoded by 1158694.3.2746.peg. MetaNetX MNXR3132.
- 3-Carboxy-4-methyl-2-oxopentanoate + H+ → 4-methyl-2-oxopentanoate + CO2 in the cytosol. 2-Oxo-4-methyl-3-carboxypentanoate decarboxylation (EC 1.1.1.85), no gene assigned. MetaNetX MNXR3962.
- 3-Carboxy-2-hydroxy-4-methylpentanoate ⇌ 2-Isopropylmaleate + H2O in the cytosol. 3-isopropylmalate dehydratase (EC 4.2.1.33), encoded by 1158694.3.2747_15.peg or 1158694.3.2748_16.peg. MetaNetX MNXR3134.
- 2-Isopropylmaleate + H2O ⇌ 3-Carboxy-3-hydroxy-4-methylpentanoate in the cytosol. 2-isopropylmalate hydratase (EC 4.2.1.33), encoded by 1158694.3.2747_15.peg or 1158694.3.2748_16.peg. MetaNetX MNXR3133.
- (R)-2,3-Dihydroxy-3-methylbutanoate + NADP+ ⇌ (S)-2-Acetolactate + H+ + NADPH in the cytosol. ketol-acid reductoisomerase (2,3-dihydroxy-3-methylbutanoate) (EC 1.1.1.86), encoded by 1158694.3.2744.peg. MetaNetX MNXR69294.
- (S)-2-Acetolactate ⇌ 2-Oxo-3-hydroxyisovalerate in the cytosol. (S)-2-Acetolactate isomerase (EC 5.4.99.3, 1.1.1.86), encoded by 1158694.3.2744.peg. MetaNetX MNXR74397.
- (R)-2,3-Dihydroxy-3-methylbutanoate + NADP+ ⇌ 2-Oxo-3-hydroxyisovalerate + H+ + NADPH in the cytosol. ketol-acid reductoisomerase (2,3-dihydroxy-3-methylbutanoate) (EC 1.1.1.86), encoded by 1158694.3.2744.peg. MetaNetX MNXR74267.
- 2-methylacetoacetyl-CoA(4-) + CoA → Acetyl-CoA + Propanoyl-CoA in the cytosol. 2-Methylacetyl-CoA thiolase (EC 2.3.1.16), encoded by U3A_RS09165 or U3A_RS08460 or U3A_RS10220. MetaNetX MNXR342.

Genes: U3A_RS18080, U3A_RS15290, U3A_RS15300, U3A_RS15295, 1158694.3.2745.peg, 1158694.3.2742_6.peg, 1158694.3.2743_7.peg, U3A_RS08250, U3A_RS18075, U3A_RS18070, U3A_RS04935, U3A_RS12665, U3A_RS12670, U3A_RS08185, U3A_RS05300, 1158694.3.2744.peg, 1158694.3.2741.peg, U3A_RS05605, U3A_RS08465, 1158694.3.1165_18.peg, 1158694.3.2746.peg, 1158694.3.2747_15.peg, 1158694.3.2748_16.peg, U3A_RS09165, U3A_RS08460, U3A_RS10220